709 (emmaatlls/git_repository_emma): Transport (part 1 of 2)
Organism: an organism or community that the file does not name
164 reactions and 211 genes.
The model file names no subsystems; reactions are grouped by the subsystem or pathway that their identifiers have in BiGG, VMH, KEGG or MetaCyc, so a group may be only a fragment of its pathway.

- 2 Hydroxymethyl phenol [extracellular space] + H+ [extracellular space] <=> 2 Hydroxymethyl phenol [cytosol] + H+ [cytosol]. 2  hydroxymethyl phenol transport inout via proton symport, no gene assigned.
- 2-Phosphoglycolate [extracellular space] + H+ [extracellular space] <=> 2-Phosphoglycolate [cytosol] + H+ [cytosol]. 2 Phosphoglycolate transport inout via proton symport, no gene assigned.
- 3 AMP [extracellular space] + H+ [extracellular space] => 3 AMP [cytosol] + H+ [cytosol]. 3  AMP transport inout via proton symport, no gene assigned.
- 3 CMP [extracellular space] + H+ [extracellular space] => 3 CMP [cytosol] + H+ [cytosol]. 3  CMP transport in via proton symport, no gene assigned.
- 3 UMP [extracellular space] + H+ [extracellular space] => 3 UMP [cytosol] + H+ [cytosol]. 3  UMP transport in via proton symport, no gene assigned.
- N-Acetyl-D-glucosamine [extracellular space] + Phosphoenolpyruvate [cytosol] => N-Acetyl-D-glucosamine 6-phosphate [cytosol] + Pyruvate [cytosol]. N-Acetyl-D-glucosamine transport via PEP:Pyr PTS, encoded by BFONLB_06302 or (BFONLB_01677 and BFONLB_01678 and BFONLB_05394).
- Ala-Gln [extracellular space] + ATP [cytosol] + H2O [cytosol] => ADP [cytosol] + Ala-Gln [cytosol] + H+ [cytosol] + Phosphate [cytosol]. Dipeptide transport via ABC system ala-gln, encoded by BFONLB_05260.
- L-alanylglycine [extracellular space] + ATP [cytosol] + H2O [cytosol] => ADP [cytosol] + L-alanylglycine [cytosol] + H+ [cytosol] + Phosphate [cytosol]. Dipeptide transport via ABC system ala-gly, encoded by BFONLB_05260.
- Ala-His [extracellular space] + ATP [cytosol] + H2O [cytosol] => ADP [cytosol] + Ala-His [cytosol] + H+ [cytosol] + Phosphate [cytosol]. Dipeptide transport via ABC system ala-his, encoded by BFONLB_05260.
- Ala-Leu [extracellular space] + ATP [cytosol] + H2O [cytosol] => ADP [cytosol] + Ala-Leu [cytosol] + H+ [cytosol] + Phosphate [cytosol]. Dipeptide transport via ABC system ala-leu, encoded by BFONLB_05260.
- Ala-L-Thr-L [extracellular space] + ATP [cytosol] + H2O [cytosol] => ADP [cytosol] + Ala-L-Thr-L [cytosol] + H+ [cytosol] + Phosphate [cytosol]. Dipeptide transport via ABC system ala-thr, encoded by BFONLB_05260.
- L-Alanine [extracellular space] + ATP [cytosol] + H2O [cytosol] => ADP [cytosol] + L-Alanine [cytosol] + H+ [cytosol] + Phosphate [cytosol]. L-alanine transport via ABC system, encoded by BFONLB_05475 or BFONLB_05477 or BFONLB_05676 or (BFONLB_03995 and BFONLB_03996 and BFONLB_03997).
- Arbutin [extracellular space] + Phosphoenolpyruvate [cytosol] => Arbutin 6-phosphate [cytosol] + Pyruvate [cytosol]. Arbutin transport via PEPPyr PTS, encoded by BFONLB_01677 and BFONLB_01678.
- L-Aspartate [extracellular space] + ATP [cytosol] + H2O [cytosol] => ADP [cytosol] + L-Aspartate [cytosol] + H+ [cytosol] + Phosphate [cytosol]. L-aspartate transport via ABC system (EC 3.6.3.21), encoded by BFONLB_05475 or BFONLB_05477 or BFONLB_05676 or (BFONLB_05475 and BFONLB_05477).
- L-Aspartate [extracellular space] + H+ [extracellular space] => L-Aspartate [cytosol] + H+ [cytosol]. L aspartate reversible transport via proton symport, encoded by BFONLB_04114 or BFONLB_04432.
- Beta-Alanine [extracellular space] + H+ [extracellular space] => Beta-Alanine [cytosol] + H+ [cytosol]. Beta Alanine transport in via proton symport, encoded by BFONLB_02063.
- ATP [cytosol] + Butanesulfonate [extracellular space] + H2O [cytosol] => ADP [cytosol] + Butanesulfonate [cytosol] + H+ [cytosol] + Phosphate [cytosol]. Butanesulfonate transport via ABC system, encoded by BFONLB_02985 and BFONLB_02986 and BFONLB_02987.
- ATP [cytosol] + Cadmium [cytosol] + H2O [cytosol] => ADP [cytosol] + Cadmium [extracellular space] + H+ [cytosol] + Phosphate [cytosol]. Cadmium transport out via ABC system (EC 3.6.3.3, 3.6.3.46), encoded by BFONLB_05277 or BFONLB_05423.
- Cadmium [cytosol] + H+ [extracellular space] + Potassium [extracellular space] => Cadmium [extracellular space] + H+ [cytosol] + Potassium [cytosol]. Cadminum transport out via antiport, encoded by BFONLB_04152.
- Potassium [extracellular space] <=> Potassium [cytosol]. Potassium transport via uniport (facilitated diffusion), encoded by BFONLB_06528.
- ATP [cytosol] + L-Cysteine [extracellular space] + H2O [cytosol] => ADP [cytosol] + L-Cysteine [cytosol] + H+ [cytosol] + Phosphate [cytosol]. L-cysteine transport via ABC system (EC 3.6.3.21), encoded by BFONLB_05475 or BFONLB_05477 or BFONLB_05676 or (BFONLB_05477 and BFONLB_06482).
- Cytidine [extracellular space] + H+ [extracellular space] => Cytidine [cytosol] + H+ [cytosol]. Cytidine transport in via proton symport, encoded by BFONLB_02926 or BFONLB_04035 or BFONLB_06220 or BFONLB_06367.
- ATP [cytosol] + Copper [cytosol] + H2O [cytosol] => ADP [cytosol] + Copper [extracellular space] + H+ [cytosol] + Phosphate [cytosol]. Copper export via ATPase (EC 3.6.3.4), encoded by BFONLB_02056 or BFONLB_04011.
- D-Alanine [extracellular space] + H+ [extracellular space] => D-Alanine [cytosol] + H+ [cytosol]. D-alanine transport via proton symport, encoded by BFONLB_02484 or BFONLB_02775 or BFONLB_03589 or BFONLB_05237 or BFONLB_06365.
- Dodecanoate (n-C12:0) [periplasm] + H+ [periplasm] => Dodecanoate (n-C12:0) [cytosol] + H+ [cytosol]. Dodecanoate transport via proton symport, no gene assigned.
- Dextrin [extracellular space] + H+ [extracellular space] => Dextrin [cytosol] + H+ [cytosol]. Dextrin transport in via proton symport, no gene assigned.
- Ala L asp L [extracellular space] + ATP [cytosol] + H2O [cytosol] => ADP [cytosol] + Ala L asp L [cytosol] + H+ [cytosol] + Phosphate [cytosol]. Dipeptide transport via ABC system  ala asp, encoded by BFONLB_05260 or (BFONLB_04974 and BFONLB_05705 and BFONLB_05708 and BFONLB_05709).
- ATP [cytosol] + Gly glu L [extracellular space] + H2O [cytosol] => ADP [cytosol] + Gly glu L [cytosol] + H+ [cytosol] + Phosphate [cytosol]. Dipeptide transport via ABC system  gly glu, encoded by BFONLB_05260 or (BFONLB_04974 and BFONLB_05705 and BFONLB_05708 and BFONLB_05709).
- ATP [cytosol] + H2O [cytosol] + Met L ala L C8H16N2O3S [extracellular space] => ADP [cytosol] + H+ [cytosol] + Met L ala L C8H16N2O3S [cytosol] + Phosphate [cytosol]. Dipeptide transport via ABC system  met ala, encoded by BFONLB_05260 or (BFONLB_04974 and BFONLB_05705 and BFONLB_05708 and BFONLB_05709).
- ATP [cytosol] + Gly asp L [extracellular space] + H2O [cytosol] => ADP [cytosol] + Gly asp L [cytosol] + H+ [cytosol] + Phosphate [cytosol]. Dipeptide transport via ABC system  gly asp, encoded by BFONLB_05260 or (BFONLB_04974 and BFONLB_05705 and BFONLB_05708 and BFONLB_05709).
- ATP [cytosol] + Gly pro L C7H12N2O3 [extracellular space] + H2O [cytosol] => ADP [cytosol] + Gly pro L C7H12N2O3 [cytosol] + H+ [cytosol] + Phosphate [cytosol]. Dipeptide transport via ABC system  gly pro L, encoded by BFONLB_05260 or (BFONLB_04974 and BFONLB_05705 and BFONLB_05708 and BFONLB_05709).
- ATP [cytosol] + Cys Gly [extracellular space] + H2O [cytosol] => ADP [cytosol] + Cys Gly [cytosol] + H+ [cytosol] + Phosphate [cytosol]. Dipeptide transport via ABC system  cgly, encoded by BFONLB_05260 or (BFONLB_04974 and BFONLB_05705 and BFONLB_05708 and BFONLB_05709).
- Ala L glu L [extracellular space] + ATP [cytosol] + H2O [cytosol] => ADP [cytosol] + Ala L glu L [cytosol] + H+ [cytosol] + Phosphate [cytosol]. Dipeptide transport via ABC system  ala glu, encoded by BFONLB_05260 or (BFONLB_04974 and BFONLB_05705 and BFONLB_05708 and BFONLB_05709).
- ATP [cytosol] + Gly asn L [extracellular space] + H2O [cytosol] => ADP [cytosol] + Gly asn L [cytosol] + H+ [cytosol] + Phosphate [cytosol]. Dipeptide transport via ABC system  gly asn, encoded by BFONLB_05260 or (BFONLB_04974 and BFONLB_05705 and BFONLB_05708 and BFONLB_05709).
- H+ [extracellular space] + D-Serine [extracellular space] => H+ [cytosol] + D-Serine [cytosol]. D-serine transport via proton symport, encoded by BFONLB_02484 or BFONLB_03589.
- ATP [cytosol] + Ethanesulfonate [extracellular space] + H2O [cytosol] => ADP [cytosol] + Ethanesulfonate [cytosol] + H+ [cytosol] + Phosphate [cytosol]. Ethanesulfonate transport via ABC system, encoded by BFONLB_02985 and BFONLB_02986 and BFONLB_02987.
- ATP [cytosol] + Fe2+ [extracellular space] + H2O [cytosol] => ADP [cytosol] + Fe2+ [cytosol] + H+ [cytosol] + Phosphate [cytosol]. Iron (II) transport via ABC system, encoded by BFONLB_02049 or BFONLB_05160 or BFONLB_06330 or BFONLB_06331 or BFONLB_06332 or BFONLB_06626 or BFONLB_06627 or BFONLB_06995 or (BFONLB_02049 and BFONLB_07070) or (BFONLB_02046 and BFONLB_02047 and BFONLB_02048).
- ATP [cytosol] + Iron (Fe3+) [extracellular space] + H2O [cytosol] => ADP [cytosol] + Iron (Fe3+) [cytosol] + H+ [cytosol] + Phosphate [cytosol]. Iron (III) transport via ABC system (EC 3.6.3.30), encoded by BFONLB_00901 or BFONLB_02395 or BFONLB_04541 or BFONLB_05449 or BFONLB_07070.
- ATP [cytosol] + 2 Citrate [extracellular space] + Iron (Fe3+) [extracellular space] + H2O [cytosol] => ADP [cytosol] + 2 Citrate [cytosol] + Iron (Fe3+) [cytosol] + H+ [cytosol] + Phosphate [cytosol]. Iron  III  dicitrate transport via ABC system, encoded by BFONLB_05257 and BFONLB_05258 and BFONLB_05259.
- Formate [extracellular space] + H+ [extracellular space] => Formate [cytosol] + H+ [cytosol]. Formate transport in via proton symport, encoded by BFONLB_02277.
- D-Fructose [extracellular space] + Phosphoenolpyruvate [cytosol] => D-Fructose 1-phosphate [cytosol] + Pyruvate [cytosol]. D-fructose transport via PEP:Pyr PTS, encoded by BFONLB_02070 or BFONLB_06302 or (BFONLB_01207 and BFONLB_06302) or (BFONLB_01208 and BFONLB_06302) or (BFONLB_01209 and BFONLB_06302) or (BFONLB_01677 and BFONLB_01678) or (BFONLB_01677 and BFONLB_01678 and BFONLB_02070).
- Fumarate [extracellular space] + H+ [extracellular space] => Fumarate [cytosol] + H+ [cytosol]. Fumarate reversible transport via symport, encoded by BFONLB_02198.
- ATP [cytosol] + Galactomannan(n=4 repeat units mannose, alpha-1,4 man) [extracellular space] + H2O [cytosol] => ADP [cytosol] + Galactomannan(n=4 repeat units mannose, alpha-1,4 man) [cytosol] + H+ [cytosol] + Phosphate [cytosol]. Galactomannan transport via ABC system, encoded by BFONLB_04973 and BFONLB_05671.
- ATP [cytosol] + Galactomannan(n=6 repeat units mannose, alpha-1,4 man) [extracellular space] + H2O [cytosol] => ADP [cytosol] + Galactomannan(n=6 repeat units mannose, alpha-1,4 man) [cytosol] + H+ [cytosol] + Phosphate [cytosol]. Galactomannan transport via ABC system, encoded by BFONLB_04973 and BFONLB_05671.
- Galactitol [extracellular space] + Phosphoenolpyruvate [cytosol] => Galactitol 1-phosphate [cytosol] + Pyruvate [cytosol]. Galactitol transport via PEP:Pyr PTS, encoded by BFONLB_06302.
- D-Galacturonate [extracellular space] + H+ [extracellular space] => D-Galacturonate [cytosol] + H+ [cytosol]. D-galacturonate transport via proton symport, reversible, encoded by BFONLB_06703.
- D-Glucosamine [extracellular space] + Phosphoenolpyruvate [cytosol] => D-Glucosamine 6-phosphate [cytosol] + Pyruvate [cytosol]. D-glucosamine transport via PEP:Pyr PTS, encoded by BFONLB_01677 and BFONLB_01678.
- ATP [cytosol] + Glucomannan (n=4 repeat units, glc beta-1,4 man) [extracellular space] + H2O [cytosol] => ADP [cytosol] + Glucomannan (n=4 repeat units, glc beta-1,4 man) [cytosol] + H+ [cytosol] + Phosphate [cytosol]. Glucomannan transport via ABC system, encoded by BFONLB_04973 and BFONLB_05671.
- ATP [cytosol] + Glucomannan (n=6 repeat units, glc beta-1,4 man) [extracellular space] + H2O [cytosol] => ADP [cytosol] + Glucomannan (n=6 repeat units, glc beta-1,4 man) [cytosol] + H+ [cytosol] + Phosphate [cytosol]. Glucomannan transport via ABC system, encoded by BFONLB_04973 and BFONLB_05671.
- D Gluconate [extracellular space] + H+ [extracellular space] => D Gluconate [cytosol] + H+ [cytosol]. D gluconate transport via proton symport, no gene assigned.
- D-Glucuronate [extracellular space] + H+ [extracellular space] => D-Glucuronate [cytosol] + H+ [cytosol]. D-glucuronate transport via proton symport, reversible, encoded by BFONLB_06703.
- ATP [cytosol] + D-Glucose [extracellular space] + H2O [cytosol] => ADP [cytosol] + D-Glucose [cytosol] + H+ [cytosol] + Phosphate [cytosol]. D-glucose transport via ABC system (EC 3.6.3.17), encoded by BFONLB_05308 and BFONLB_05309.
- D-Glucose [extracellular space] + Phosphoenolpyruvate [cytosol] => D-Glucose 6-phosphate [cytosol] + Pyruvate [cytosol]. D-glucose transport via PEP:Pyr PTS, encoded by BFONLB_05464 or (BFONLB_01207 and BFONLB_06302) or (BFONLB_01208 and BFONLB_06302) or (BFONLB_01209 and BFONLB_06302) or (BFONLB_05464 and BFONLB_06725) or (BFONLB_01676 and BFONLB_01677 and BFONLB_01678).
- ATP [cytosol] + L-Glutamine [extracellular space] + H2O [cytosol] => ADP [cytosol] + L-Glutamine [cytosol] + H+ [cytosol] + Phosphate [cytosol]. L-glutamine transport via ABC system (EC 3.6.3.21), encoded by BFONLB_05475 or BFONLB_05477 or BFONLB_05676 or (BFONLB_02684 and BFONLB_02685) or (BFONLB_05475 and BFONLB_05477) or (BFONLB_05012 and BFONLB_05013 and BFONLB_05014) or (BFONLB_05233 and BFONLB_05234 and BFONLB_05235 and BFONLB_05236).
- ATP [cytosol] + L-Glutamate [extracellular space] + H2O [cytosol] => ADP [cytosol] + L-Glutamate [cytosol] + H+ [cytosol] + Phosphate [cytosol]. L-glutamate transport via ABC system (EC 3.6.3.21), encoded by BFONLB_05475 or BFONLB_05477 or BFONLB_05676 or (BFONLB_05475 and BFONLB_05477).
- L-Glutamate [extracellular space] + H+ [extracellular space] => L-Glutamate [cytosol] + H+ [cytosol]. L glutamate transport via proton symport  reversible, encoded by BFONLB_04114 or BFONLB_04432 or BFONLB_06240.
- L-Glutamate [extracellular space] + Sodium [extracellular space] => L-Glutamate [cytosol] + Sodium [cytosol]. Na+/glutamate symport, encoded by BFONLB_01467 or BFONLB_04114 or BFONLB_04432.
- Glycerol 3-phosphate [extracellular space] + H+ [extracellular space] => Glycerol 3-phosphate [cytosol] + H+ [cytosol]. Glycerol 3 phosphate transport in via proton symport, encoded by BFONLB_05217.
- ATP [cytosol] + Glycine betaine [extracellular space] + H2O [cytosol] => ADP [cytosol] + Glycine betaine [cytosol] + H+ [cytosol] + Phosphate [cytosol]. Glycine betaine transport via ABC system, encoded by BFONLB_03114 or BFONLB_03672 or BFONLB_06908 or (BFONLB_03115 and BFONLB_03116) or (BFONLB_03432 and BFONLB_06658).
- Glycine betaine [extracellular space] + H+ [extracellular space] => Glycine betaine [cytosol] + H+ [cytosol]. Glycine betaine transport via proton symport, reversible, encoded by BFONLB_05322 or BFONLB_06216.
- ATP [cytosol] + Glycerol 3-phosphate [extracellular space] + H2O [cytosol] => ADP [cytosol] + Glycerol 3-phosphate [cytosol] + H+ [cytosol] + Phosphate [cytosol]. Sn-Glycerol 3-phosphate transport via ABC system (EC 3.6.3.20), encoded by BFONLB_05307 or (BFONLB_05306 and BFONLB_05307 and BFONLB_05308).
- Glycerol 3-phosphate [extracellular space] + Phosphate [cytosol] => Glycerol 3-phosphate [cytosol] + Phosphate [extracellular space]. Glycerol-3-phosphate : phosphate antiporter, encoded by BFONLB_06196.
- ATP [cytosol] + Gly-Cys [extracellular space] + H2O [cytosol] => ADP [cytosol] + Gly-Cys [cytosol] + Phosphate [cytosol]. Gly-Cys ABC transporters, encoded by BFONLB_05260.
- ATP [cytosol] + Gly-Gln [extracellular space] + H2O [cytosol] => ADP [cytosol] + Gly-Gln [cytosol] + H+ [cytosol] + Phosphate [cytosol]. Dipeptide transport via ABC system gly-gln, encoded by BFONLB_05260.
- ATP [cytosol] + Glycine-glycine-glutamine tripeptide [extracellular space] + H2O [cytosol] => ADP [cytosol] + Glycine-glycine-glutamine tripeptide [cytosol] + H+ [cytosol] + Phosphate [cytosol]. Tripeptide transport, encoded by BFONLB_05260.
- ATP [cytosol] + Gly-Leu [extracellular space] + H2O [cytosol] => ADP [cytosol] + Gly-Leu [cytosol] + Phosphate [cytosol]. Gly-Leu ABC transporters, encoded by BFONLB_05260.
- ATP [cytosol] + Gly-Met [extracellular space] + H2O [cytosol] => ADP [cytosol] + Gly-Met [cytosol] + H+ [cytosol] + Phosphate [cytosol]. Dipeptide transport via ABC system gly-met, encoded by BFONLB_05260.
- ATP [cytosol] + Gly-Phe [extracellular space] + H2O [cytosol] => ADP [cytosol] + Gly-Phe [cytosol] + Phosphate [cytosol]. Gly-Phe ABC transporters, encoded by BFONLB_05260.
- ATP [cytosol] + Gly-Tyr [extracellular space] + H2O [cytosol] => ADP [cytosol] + Gly-Tyr [cytosol] + Phosphate [cytosol]. Gly-Try ABC transporters, encoded by BFONLB_05260.
- ATP [cytosol] + Reduced glutathione [extracellular space] + H2O [cytosol] => ADP [cytosol] + Reduced glutathione [cytosol] + H+ [cytosol] + Phosphate [cytosol]. Glutathione transport, encoded by BFONLB_05449 or (BFONLB_04976 and BFONLB_05449) or (BFONLB_05475 and BFONLB_05477) or (BFONLB_05477 and BFONLB_06482).
- Hydrogen sulfide [cytosol] <=> Hydrogen sulfide [extracellular space]. H2s transport (diffusion), spontaneous (no gene).
- ATP [cytosol] + H2O [cytosol] + Protoheme [extracellular space] => ADP [cytosol] + H+ [cytosol] + Protoheme [cytosol] + Phosphate [cytosol]. Heme transport via ABC system (EC 3.6.3.41), encoded by (BFONLB_06895 and BFONLB_06897 and BFONLB_07070) or (BFONLB_06895 and BFONLB_06897 and BFONLB_06898 and BFONLB_06899).
- ATP [cytosol] + H2O [cytosol] + Hexanesulfonate [extracellular space] => ADP [cytosol] + H+ [cytosol] + Hexanesulfonate [cytosol] + Phosphate [cytosol]. Hexanesulfonate transport via ABC system, encoded by BFONLB_02985 and BFONLB_02986 and BFONLB_02987.
- ATP [cytosol] + H2O [cytosol] + L-Histidine [extracellular space] => ADP [cytosol] + H+ [cytosol] + L-Histidine [cytosol] + Phosphate [cytosol]. L-histidine transport via ABC system (EC 3.6.3.21), encoded by BFONLB_05475 or BFONLB_05477 or BFONLB_05676.
- H+ [extracellular space] + L-Histidine [extracellular space] => H+ [cytosol] + L-Histidine [cytosol]. L histidine reversible transport via proton symport, encoded by BFONLB_01143 or BFONLB_05232.
- 4-Amino-5-hydroxymethyl-2-methylpyrimidine [extracellular space] + ATP [cytosol] + H2O [cytosol] => 4-Amino-5-hydroxymethyl-2-methylpyrimidine [cytosol] + ADP [cytosol] + H+ [cytosol] + Phosphate [cytosol]. Hydroxymethl pyrimidine phosphate ABC transport, encoded by BFONLB_03274 or BFONLB_03275 or (BFONLB_03274 and BFONLB_03275).
- 4-Hydroxyphenylacetate [extracellular space] + H+ [extracellular space] => 4-Hydroxyphenylacetate [cytosol] + H+ [cytosol]. Ydroxyphenylacetate transport in via proton symporter, no gene assigned.
- H+ [extracellular space] + Hydroquinone [extracellular space] <=> H+ [cytosol] + Hydroquinone [cytosol]. Hydroquinone transport inout via proton symport, no gene assigned.
- ATP [cytosol] + H2O [cytosol] + L-Isoleucine [extracellular space] => ADP [cytosol] + H+ [cytosol] + L-Isoleucine [cytosol] + Phosphate [cytosol]. L-isoleucine transport via ABC system, encoded by BFONLB_05475 or BFONLB_05477 or BFONLB_05676 or (BFONLB_03995 and BFONLB_03996 and BFONLB_03997).
- H+ [extracellular space] + L-Isoleucine [extracellular space] => H+ [cytosol] + L-Isoleucine [cytosol]. L isoleucine reversible transport via proton symport, encoded by BFONLB_04013 or BFONLB_05185 or BFONLB_06894.
- ATP [cytosol] + H2O [cytosol] + Myo-Inositol [extracellular space] => ADP [cytosol] + H+ [cytosol] + Myo-Inositol [cytosol] + Phosphate [cytosol]. Inositol transport in via ABC transport, encoded by BFONLB_04171.
- H+ [extracellular space] + Inosine [extracellular space] => H+ [cytosol] + Inosine [cytosol]. Inosine transport in via proton symport, encoded by BFONLB_06367.